One subsystem of 2702.459 (emmamglass/bacterialvaginosis_interactions), a genome-scale metabolic model of Gardnerella vaginalis: 5 reactions and 5 genes.
The model file names no subsystems; reactions are grouped by the subsystem or pathway that their identifiers have in BiGG, VMH, KEGG or MetaCyc, so a group may be only a fragment of its pathway.
The model names genes by KEGG entries, such as mtv:RVBD_0781. These are probably homologs, not this organism's own genes.

1. 3,4-Dihydroxy-L-Phenylalanine:Oxygen 4,5-Oxidoreductase (Recyclizing), EC 1.13.11.-, 1.13.11.29
   O2 + L-Dopa → 4-(L-Alanin-3-yl)-2-hydroxy-cis,cis-muconate 6-semialdehyde + H+  (cytosol)
   Genes: mtv:RVBD_0781

2. 5-Oxopent-3-ene-1,2,5-tricarboxylate carboxy-lyase, EC 4.1.1.68
   5-Carboxy-2-oxohept-3-enedioate + H+ → 2-Hydroxyhepta-2,4-dienedioate + CO2  (cytosol)
   Genes: aad:TC41_0457

3. rxn02885, EC 5.3.2.M1, 5.3.3.-
   2-Oxohept-3-enedioate ⇌ 2-Hydroxyhepta-2,4-dienedioate  (cytosol)
   Genes: aad:TC41_0457

4. 3-(4-Hydroxyphenyl)pyruvate keto-enol-isomerase, EC 5.3.2.1
   p-hydroxyphenylpyruvate → 4-Hydroxy-enol-phenylpyruvate  (cytosol)
   Genes: sye:Syncc9902_1470

5. 3,4-Dihydroxyphenylglycolaldehyde Reductase, EC 1.1.1.1
   3,4-Dihydroxymandelaldehyde + NADH + H+ ⇌ 3,4-Dihydroxyphenylethyleneglycol + NAD  (cytosol)
   Genes: gvg:HMPREF0421_20841 or gvh:HMPREF9231_0240

Genes: mtv:RVBD_0781, aad:TC41_0457, sye:Syncc9902_1470, gvg:HMPREF0421_20841, gvh:HMPREF9231_0240

Subsystem: Tyrosine metabolism